A KEGG organism pathway
Organism: Campylobacter fetus subsp. venerealis cfvi03/293 (Prokaryotes > Bacteria > Campylobacterota > Campylobacter)
The steps and any description are KEGG's general ones. This genome's genes are matched to them by orthology.

Reactions:
Phosphatidylcholine => (9Z,12Z,15Z)-Octadecatrienoic acid. Phosphatidylcholine + H2O <=> 1-Acyl-sn-glycero-3-phosphocholine + (9Z,12Z,15Z)-Octadecatrienoic acid (R07859, EC 3.1.1.4). Catalysed by phospholipase A1/A2: pldA (CFVI03293_0198).
Phosphatidylcholine => (9Z,12Z,15Z)-Octadecatrienoic acid. Phosphatidylcholine + H2O <=> 2-Acyl-sn-glycero-3-phosphocholine + (9Z,12Z,15Z)-Octadecatrienoic acid (R07860, EC 3.1.1.32). Catalysed by phospholipase A1/A2: pldA.

The pathway described above: alpha-Linolenic acid metabolism - Campylobacter fetus subsp. venerealis cfvi03/293
KEGG pathway cfv00592
Class: Metabolism > Lipid metabolism
